AGORA2 Bacteroides fragilis CL03T12C07: Benzoate degradation
Organism: Bacteroides fragilis CL03T12C07
5 reactions and 5 genes.

- 2-Hydroxymuconate <=> 4-Oxalocrotonate in the cytosol. 4-oxalocrotonate tautomerase (EC 5.3.2.6), encoded by WP_005787117.1.
- H2O + H+ + 4-Oxalocrotonate <=> 4-Hydroxy-2-oxopentanoate + CO2 in the cytosol. 4-Oxalocrotonate decarboxylase, encoded by WP_032532370.1.
- 4-Carboxy-2-hydroxymuconate semialdehyde + H2O <=> 4-Carboxy-2-oxo-4-pentenoate + Formate + H+ in the cytosol. 4-Carboxy-2-hydroxymuconate semialdehyde Hydrolase, encoded by HMPREF1067_RS04625.
- 2-Carboxy-2,5-dihydro-5-oxofuran-2-acetate + H+ => 5-Oxo-4,5-dihydrofuran-2-acetate + CO2 in the cytosol. 4-carboxymuconolactone decarboxylase (EC 4.1.1.44), encoded by HMPREF1067_RS06275 or WP_005788287.1.
- 2-Polyprenylphenol + CO2 <=> 4-Hydroxy-3-polyprenylbenzoate + H+ in the cytosol. 4-hydroxy-3-polyprenylbenzoate carboxy-lyase, encoded by WP_032532370.1.